2-Oxocarboxylic acid metabolism - Pseudorhodobacter turbinis
KEGG pathway pseb01210
Organism: Pseudorhodobacter turbinis (Prokaryotes > Bacteria > Alphaproteobacteria > Pseudorhodobacter)
Genes are placed on KEGG's reference pathway by orthology. The organism may not use every step.
Class: Pathway map

2-Oxocarboxylic acids, also called 2-oxo acids and alpha-keto acids, are the most elementary set of metabolites that includes pyruvate (2-oxopropanoate), 2-oxobutanoate, oxaloacetate (2-oxosuccinate) and 2-oxoglutarate. This diagram illustrates the architecture of chain extension and modification reaction modules for 2-oxocarboxylic acids. The chain extension module RM001 is a tricarboxylic pathway where acetyl-CoA derived carbon is used to extend the chain length by one. The chain modification modules RM002 (including RM032) and RM033, together with a reductive amination step (RC00006 or RC00036), generate basic and branched-chain amino acids, respectively. The modification module RM030 is used in the biosynthesis of glucosinolates, a class of plant secondary metabolites, for conversion to oxime followed by addition of thio-glucose moiety. Furthermore, the chain extension from 2-oxoadipate to 2-oxosuberate is followed by coenzyme B biosynthesis in methonogenic archaea.

Valine/isoleucine biosynthesis, pyruvate => valine / 2-oxobutanoate => isoleucine (module M00019, complete in this genome):
1. Pyruvate => (S)-2-Acetolactate. (S)-2-Acetolactate + CO2 <=> 2 Pyruvate (R00226, EC 2.2.1.6). Catalysed by acetolactate synthase I/II/III large subunit: EOK75_00050, EOK75_00270, EOK75_12250, EOK75_13865, EOK75_15935, EOK75_15980, EOK75_17770; acetolactate synthase I/III small subunit: ilvN (EOK75_13870).
2. (S)-2-Acetolactate <=> 3-Hydroxy-3-methyl-2-oxobutanoic acid (R05071, EC 1.1.1.86). Catalysed by ketol-acid reductoisomerase: ilvC (EOK75_14430).
3. 3-Hydroxy-3-methyl-2-oxobutanoic acid => (R)-2,3-Dihydroxy-3-methylbutanoate. (R)-2,3-Dihydroxy-3-methylbutanoate + NADP+ <=> 3-Hydroxy-3-methyl-2-oxobutanoic acid + NADPH + H+ (R04440, EC 1.1.1.86). Catalysed by ketol-acid reductoisomerase: ilvC.
Alternative to steps 2-3: (S)-2-Acetolactate => (R)-2,3-Dihydroxy-3-methylbutanoate. (R)-2,3-Dihydroxy-3-methylbutanoate + NADP+ <=> (S)-2-Acetolactate + NADPH + H+ (R04439, EC 1.1.1.86). Catalysed by ketol-acid reductoisomerase: ilvC.
4. (R)-2,3-Dihydroxy-3-methylbutanoate => 3-Methyl-2-oxobutanoic acid. (R)-2,3-Dihydroxy-3-methylbutanoate <=> 3-Methyl-2-oxobutanoic acid + H2O (R04441, EC 4.2.1.9). Catalysed by dihydroxy-acid dehydratase: ilvD (EOK75_10995).
5. 3-Methyl-2-oxobutanoic acid <=> L-Valine. L-Valine + 2-Oxoglutarate <=> 3-Methyl-2-oxobutanoic acid + L-Glutamate (R01214, EC 2.6.1.42). Catalysed by branched-chain amino acid aminotransferase: EOK75_07565, EOK75_07675.
6. New starting compound: 2-Oxobutanoate => (S)-2-Aceto-2-hydroxybutanoate. Pyruvate + 2-Oxobutanoate <=> (S)-2-Aceto-2-hydroxybutanoate + CO2 (R08648, EC 2.2.1.6). Catalysed by acetolactate synthase I/II/III large subunit: EOK75_00050, EOK75_00270, EOK75_12250, EOK75_13865, EOK75_15935, EOK75_15980, EOK75_17770; acetolactate synthase I/III small subunit: ilvN.
7. (S)-2-Aceto-2-hydroxybutanoate <=> (R)-3-Hydroxy-3-methyl-2-oxopentanoate (R05069, EC 1.1.1.86). Catalysed by ketol-acid reductoisomerase: ilvC.
8. (R)-3-Hydroxy-3-methyl-2-oxopentanoate => (R)-2,3-Dihydroxy-3-methylpentanoate. (R)-2,3-Dihydroxy-3-methylpentanoate + NADP+ <=> (R)-3-Hydroxy-3-methyl-2-oxopentanoate + NADPH + H+ (R05068, EC 1.1.1.86). Catalysed by ketol-acid reductoisomerase: ilvC.
9. (R)-2,3-Dihydroxy-3-methylpentanoate => (S)-3-Methyl-2-oxopentanoic acid. (R)-2,3-Dihydroxy-3-methylpentanoate <=> (S)-3-Methyl-2-oxopentanoic acid + H2O (R05070, EC 4.2.1.9). Catalysed by dihydroxy-acid dehydratase: ilvD.
10. (S)-3-Methyl-2-oxopentanoic acid <=> L-Isoleucine. L-Isoleucine + 2-Oxoglutarate <=> (S)-3-Methyl-2-oxopentanoic acid + L-Glutamate (R02199, EC 2.6.1.42). Catalysed by branched-chain amino acid aminotransferase: EOK75_07565, EOK75_07675.

Citrate cycle, first carbon oxidation, oxaloacetate => 2-oxoglutarate (module M00010, complete in this genome):
1. Oxaloacetate + Acetyl-CoA => Citrate. Citrate + CoA <=> Acetyl-CoA + H2O + Oxaloacetate (R00351, EC 2.3.3.1). Catalysed by citrate synthase: EOK75_03800.
2. Citrate => Isocitrate. Citrate <=> cis-Aconitate + H2O (R01325, EC 4.2.1.3). Catalysed by aconitate hydratase: acnA (EOK75_00795). Then: Isocitrate <=> cis-Aconitate + H2O (R01900, EC 4.2.1.3). Catalysed by aconitate hydratase: acnA. Alternatively: Citrate <=> Isocitrate (R01324, EC 4.2.1.3). Catalysed by aconitate hydratase: acnA.
3. Isocitrate => 2-Oxoglutarate. Isocitrate + NADP+ <=> Oxalosuccinate + NADPH + H+ (R01899, EC 1.1.1.42). Catalysed by isocitrate dehydrogenase: EOK75_14090. Then: Oxalosuccinate <=> 2-Oxoglutarate + CO2 (R00268, EC 1.1.1.42). Catalysed by isocitrate dehydrogenase: EOK75_14090. Alternatively: Isocitrate + NADP+ <=> 2-Oxoglutarate + CO2 + NADPH + H+ (R00267, EC 1.1.1.42). Catalysed by isocitrate dehydrogenase: EOK75_14090. Alternatively: Isocitrate + NAD+ <=> 2-Oxoglutarate + CO2 + NADH + H+ (R00709, EC 1.1.1.41). Catalysed by isocitrate dehydrogenase (NAD+): EOK75_20075.

Ornithine biosynthesis, glutamate => ornithine (module M00028, complete in this genome):
1. L-Glutamate => N-Acetyl-L-glutamate. Acetyl-CoA + L-Glutamate <=> CoA + N-Acetyl-L-glutamate (R00259, EC 2.3.1.1). Catalysed by glutamate N-acetyltransferase / amino-acid N-acetyltransferase: argJ (EOK75_10730).
2. N-Acetyl-L-glutamate => N-Acetyl-L-glutamate 5-phosphate. ATP + N-Acetyl-L-glutamate <=> ADP + N-Acetyl-L-glutamate 5-phosphate (R02649, EC 2.7.2.8). Catalysed by acetylglutamate kinase: argB (EOK75_05350).
3. N-Acetyl-L-glutamate 5-phosphate => N-Acetyl-L-glutamate 5-semialdehyde. N-Acetyl-L-glutamate 5-semialdehyde + Orthophosphate + NADP+ <=> N-Acetyl-L-glutamate 5-phosphate + NADPH + H+ (R03443, EC 1.2.1.38). Catalysed by N-acetyl-gamma-glutamyl-phosphate reductase: argC (EOK75_09875).
4. N-Acetyl-L-glutamate 5-semialdehyde => N-Acetylornithine. N-Acetylornithine + 2-Oxoglutarate <=> N-Acetyl-L-glutamate 5-semialdehyde + L-Glutamate (R02283, EC 2.6.1.11). Catalysed by acetylornithine/N-succinyldiaminopimelate aminotransferase: EOK75_05180.
5. N-Acetylornithine => L-Ornithine. N-Acetylornithine + H2O <=> Acetate + L-Ornithine (R00669, EC 3.5.1.16). Catalysed by acetylornithine deacetylase: EOK75_00265, argE (EOK75_16515), argE (EOK75_17550). Alternatively: N-Acetylornithine + L-Glutamate <=> L-Ornithine + N-Acetyl-L-glutamate (R02282, EC 2.3.1.35). Catalysed by glutamate N-acetyltransferase / amino-acid N-acetyltransferase: argJ.

Leucine biosynthesis, 2-oxoisovalerate => 2-oxoisocaproate (module M00432, complete in this genome):
1. 3-Methyl-2-oxobutanoic acid + Acetyl-CoA => alpha-Isopropylmalate. alpha-Isopropylmalate + CoA <=> Acetyl-CoA + 3-Methyl-2-oxobutanoic acid + H2O (R01213, EC 2.3.3.13). Catalysed by 2-isopropylmalate synthase: EOK75_02670, EOK75_04775.
2. alpha-Isopropylmalate => (2R,3S)-3-Isopropylmalate. alpha-Isopropylmalate <=> 2-Isopropylmaleate + H2O (R03968, EC 4.2.1.33). Catalysed by 3-isopropylmalate/(R)-2-methylmalate dehydratase large subunit: leuC (EOK75_09595); 3-isopropylmalate/(R)-2-methylmalate dehydratase small subunit: leuD (EOK75_09600). Then: (2R,3S)-3-Isopropylmalate <=> 2-Isopropylmaleate + H2O (R04001, EC 4.2.1.33). Catalysed by 3-isopropylmalate/(R)-2-methylmalate dehydratase large subunit: leuC; 3-isopropylmalate/(R)-2-methylmalate dehydratase small subunit: leuD.
3. (2R,3S)-3-Isopropylmalate => 4-Methyl-2-oxopentanoate. (2R,3S)-3-Isopropylmalate + NAD+ <=> (2S)-2-Isopropyl-3-oxosuccinate + NADH + H+ (R04426, EC 1.1.1.85). Catalysed by 3-isopropylmalate dehydrogenase: leuB (EOK75_00375), leuB (EOK75_09610). Then: 4-Methyl-2-oxopentanoate + CO2 <=> (2S)-2-Isopropyl-3-oxosuccinate (R01652). Non-enzymatic.

Isoleucine biosynthesis, pyruvate => 2-oxobutanoate (module M00535, partly present):
1. Pyruvate => (R)-2-Methylmalate. Reaction R07399. No gene is listed for this step.
2. (R)-2-Methylmalate => 2-Methylmaleate. (R)-2-Methylmalate <=> 2-Methylmaleate + H2O (R03896, EC 4.2.1.35). Catalysed by 3-isopropylmalate/(R)-2-methylmalate dehydratase large subunit: leuC; 3-isopropylmalate/(R)-2-methylmalate dehydratase small subunit: leuD.
3. 2-Methylmaleate => D-erythro-3-Methylmalate. 2-Methylmaleate + H2O <=> D-erythro-3-Methylmalate (R03898, EC 4.2.1.35). Catalysed by 3-isopropylmalate/(R)-2-methylmalate dehydratase large subunit: leuC; 3-isopropylmalate/(R)-2-methylmalate dehydratase small subunit: leuD.
4. D-erythro-3-Methylmalate => 2-Oxobutanoate. 2-Oxobutanoate + CO2 + NADH + H+ <=> D-erythro-3-Methylmalate + NAD+ (R00994, EC 1.1.1.85). Catalysed by 3-isopropylmalate dehydrogenase: leuB.

Further reactions:
L-Aspartate => 4-Phospho-L-aspartate. ATP + L-Aspartate <=> ADP + 4-Phospho-L-aspartate (R00480, EC 2.7.2.4). Catalysed by aspartate kinase: EOK75_18135.
4-Phospho-L-aspartate => L-Aspartate 4-semialdehyde. L-Aspartate 4-semialdehyde + Orthophosphate + NADP+ <=> 4-Phospho-L-aspartate + NADPH + H+ (R02291, EC 1.2.1.11). Catalysed by aspartate-semialdehyde dehydrogenase: EOK75_10865.
Links 2-Oxoglutarate + L-Phenylalanine and L-Glutamate + Phenylpyruvate. L-Phenylalanine + 2-Oxoglutarate <=> Phenylpyruvate + L-Glutamate (R00694, EC 2.6.1.1). Catalysed by aspartate aminotransferase: EOK75_09045, EOK75_12325, EOK75_19735; aspartate aminotransferase: EOK75_11500.
Links 2-Oxoglutarate + L-Tyrosine and L-Glutamate + 3-(4-Hydroxyphenyl)pyruvate. L-Tyrosine + 2-Oxoglutarate <=> 3-(4-Hydroxyphenyl)pyruvate + L-Glutamate (R00734, EC 2.6.1.1). Catalysed by aspartate aminotransferase: EOK75_09045, EOK75_12325, EOK75_19735; aspartate aminotransferase: EOK75_11500.
2-Oxoglutarate => Succinyl-CoA. 2-Oxoglutarate + CoA + NAD+ <=> Succinyl-CoA + CO2 + NADH + H+ (R08549, EC 1.2.1.105). Catalysed by 2-oxoglutarate dehydrogenase E1 component: EOK75_09430; dihydrolipoyl dehydrogenase: lpdA (EOK75_09450), lpdA (EOK75_13280), EOK75_18925, lpdA (EOK75_19545); 2-oxoglutarate dehydrogenase E2 component (dihydrolipoamide succinyltransferase): odhB (EOK75_09435).
2-Oxoadipate => Glutaryl-CoA. 2-Oxoadipate + CoA + NAD+ <=> Glutaryl-CoA + CO2 + NADH + H+ (R01933, EC 1.2.1.-). Catalysed by dihydrolipoyl dehydrogenase: lpdA, EOK75_18925; 2-oxoglutarate dehydrogenase E2 component (dihydrolipoamide succinyltransferase): odhB.
Pyruvate => Acetyl-CoA. Pyruvate + CoA + NAD+ <=> Acetyl-CoA + CO2 + NADH + H+ (R00209, EC 1.2.1.104). Catalysed by pyruvate dehydrogenase E1 component subunit alpha: pdhA (EOK75_01625); pyruvate dehydrogenase E1 component subunit beta: EOK75_01620; pyruvate dehydrogenase E1 component: EOK75_06775, EOK75_19165; dihydrolipoyl dehydrogenase: lpdA, EOK75_18925; pyruvate dehydrogenase E2 component (dihydrolipoyllysine-residue acetyltransferase): EOK75_01615.
3-Methyl-2-oxobutanoic acid => 2-Methylpropanoyl-CoA. 3-Methyl-2-oxobutanoic acid + CoA + NAD+ <=> 2-Methylpropanoyl-CoA + CO2 + NADH + H+ (R01210, EC 1.2.1.25). Catalysed by 2-oxoisovalerate dehydrogenase E1 component subunit alpha: EOK75_19560; 2-oxoisovalerate dehydrogenase E1 component subunit beta: EOK75_19555; dihydrolipoyl dehydrogenase: lpdA, EOK75_18925; 2-oxoisovalerate dehydrogenase E2 component (dihydrolipoyl transacylase): EOK75_19550; 2-oxoisovalerate dehydrogenase E1 component: EOK75_06120.
2-Oxobutanoate <=> (S)-2-Aminobutanoate. (S)-2-Aminobutanoate + 2-Oxoglutarate <=> 2-Oxobutanoate + L-Glutamate (R10991, EC 2.6.1.42). Catalysed by branched-chain amino acid aminotransferase: EOK75_07565, EOK75_07675.
(S)-3-Methyl-2-oxopentanoic acid => (S)-2-Methylbutanoyl-CoA. (S)-3-Methyl-2-oxopentanoic acid + CoA + NAD+ <=> (S)-2-Methylbutanoyl-CoA + CO2 + NADH + H+ (R03171, EC 1.2.1.25). Catalysed by 2-oxoisovalerate dehydrogenase E1 component subunit alpha: EOK75_19560; 2-oxoisovalerate dehydrogenase E1 component subunit beta: EOK75_19555; dihydrolipoyl dehydrogenase: lpdA, EOK75_18925; 2-oxoisovalerate dehydrogenase E2 component (dihydrolipoyl transacylase): EOK75_19550; 2-oxoisovalerate dehydrogenase E1 component: EOK75_06120.
Oxaloacetate <=> L-Aspartate. L-Aspartate + 2-Oxoglutarate <=> Oxaloacetate + L-Glutamate (R00355, EC 2.6.1.1). Catalysed by aspartate aminotransferase: EOK75_09045, EOK75_12325, EOK75_19735; aspartate aminotransferase: EOK75_11500.
alpha-Isopropylmalate => (2R,3S)-3-Isopropylmalate. (2R,3S)-3-Isopropylmalate <=> alpha-Isopropylmalate (R10170, EC 4.2.1.33). Catalysed by 3-isopropylmalate/(R)-2-methylmalate dehydratase large subunit: leuC; 3-isopropylmalate/(R)-2-methylmalate dehydratase small subunit: leuD.
(2R,3S)-3-Isopropylmalate => 4-Methyl-2-oxopentanoate. (2R,3S)-3-Isopropylmalate + NAD+ <=> 4-Methyl-2-oxopentanoate + CO2 + NADH + H+ (R10052, EC 1.1.1.85). Catalysed by 3-isopropylmalate dehydrogenase: leuB.
4-Methyl-2-oxopentanoate <=> L-Leucine. L-Leucine + 2-Oxoglutarate <=> 4-Methyl-2-oxopentanoate + L-Glutamate (R01090, EC 2.6.1.42). Catalysed by branched-chain amino acid aminotransferase: EOK75_07565, EOK75_07675.
4-Methyl-2-oxopentanoate => 3-Methylbutanoyl-CoA. 4-Methyl-2-oxopentanoate + CoA + NAD+ <=> 3-Methylbutanoyl-CoA + CO2 + NADH + H+ (R01651, EC 1.2.1.25). Catalysed by 2-oxoisovalerate dehydrogenase E1 component subunit alpha: EOK75_19560; 2-oxoisovalerate dehydrogenase E1 component subunit beta: EOK75_19555; dihydrolipoyl dehydrogenase: lpdA, EOK75_18925; 2-oxoisovalerate dehydrogenase E2 component (dihydrolipoyl transacylase): EOK75_19550; 2-oxoisovalerate dehydrogenase E1 component: EOK75_06120.
L-Alanine <=> Pyruvate. L-Alanine + Glyoxylate <=> Pyruvate + Glycine (R00369, EC 2.6.1.44). Catalysed by alanine-glyoxylate transaminase / serine-glyoxylate transaminase / serine-pyruvate transaminase: EOK75_03360, EOK75_08145.
2-(2'-Methylthio)ethylmalic acid <=> 3-(2'-Methylthio)ethylmalic acid (R08620, EC 4.2.1.170). Catalysed by 3-isopropylmalate/(R)-2-methylmalate dehydratase large subunit: leuC.
Links 2-Oxo-5-methylthiopentanoic acid and Homomethionine. 2-Oxo-5-methylthiopentanoic acid + L-Amino acid <=> Homomethionine + 2-Oxo acid (R08622, EC 2.6.1.-). Catalysed by branched-chain amino acid aminotransferase: EOK75_07565, EOK75_07675.
2-(3'-Methylthio)propylmalic acid <=> 3-(3'-Methylthio)propylmalic acid (R08624, EC 4.2.1.170). Catalysed by 3-isopropylmalate/(R)-2-methylmalate dehydratase large subunit: leuC.
Links 2-Oxo-6-methylthiohexanoic acid and Dihomomethionine. 2-Oxo-6-methylthiohexanoic acid + L-Amino acid <=> Dihomomethionine + 2-Oxo acid (R08626, EC 2.6.1.-). Catalysed by branched-chain amino acid aminotransferase: EOK75_07565, EOK75_07675.
2-(4'-Methylthio)butylmalic acid <=> 3-(4'-Methylthio)butylmalic acid (R08628, EC 4.2.1.170). Catalysed by 3-isopropylmalate/(R)-2-methylmalate dehydratase large subunit: leuC.
2-(5'-Methylthio)pentylmalic acid <=> 3-(5'-Methylthio)pentylmalic acid (R08634, EC 4.2.1.170). Catalysed by 3-isopropylmalate/(R)-2-methylmalate dehydratase large subunit: leuC.
2-(6'-Methylthio)hexylmalic acid <=> 3-(6'-Methylthio)hexylmalic acid (R08641, EC 4.2.1.170). Catalysed by 3-isopropylmalate/(R)-2-methylmalate dehydratase large subunit: leuC.
2-(7'-Methylthio)heptylmalic acid <=> 3-(7'-Methylthio)heptylmalic acid (R08645, EC 4.2.1.170). Catalysed by 3-isopropylmalate/(R)-2-methylmalate dehydratase large subunit: leuC.

Modules complete in this genome:
Valine/isoleucine biosynthesis, pyruvate => valine / 2-oxobutanoate => isoleucine (M00019)
Ornithine biosynthesis, glutamate => ornithine (M00028)
Citrate cycle, first carbon oxidation, oxaloacetate => 2-oxoglutarate (M00010)
Citrate cycle, second carbon oxidation, 2-oxoglutarate => oxaloacetate (M00011)
Leucine biosynthesis, 2-oxoisovalerate => 2-oxoisocaproate (M00432)
Pyruvate oxidation, pyruvate => acetyl-CoA (M00307)

Related pathways:
Citrate cycle (TCA cycle); Arginine biosynthesis; Alanine, aspartate and glutamate metabolism; Glycine, serine and threonine metabolism; Cysteine and methionine metabolism; Valine, leucine and isoleucine biosynthesis; Lysine biosynthesis; Lysine degradation; Pyruvate metabolism; Propanoate metabolism; Methane metabolism
